Glycerophospholipid metabolism in Peptostreptococcus stomatis DSM 17678 (part 1 of 2)
Subsystem of Peptostreptococcus_stomatis_DSM_17678 (opencobra/cobratoolbox), a genome-scale metabolic model of Peptostreptococcus stomatis DSM 17678. It holds 176 reactions and 20 genes.

- CoA + 14-methyl-hexa-decanoyl-ACP <=> acyl carrier protein + fa12coa,Anteiso-C17:0 CoA Anteisoheptadecanoyl-CoA in the cytosol. 14-methyl-hexa-decanoyl-ACP[acyl-carrier-protein] transferase, encoded by g.2602.peg.1814.
- 2-methylbutanoyl-CoA(4-) + acyl carrier protein <=> CoA + 2-methylbutanoyl-ACP,2-methylbutyryl-ACP in the cytosol. 2-methylbutanoyl-CoA[acyl-carrier-protein] transferase, encoded by g.2602.peg.1814.
- CoA + 12-methyl-tetra-decanoyl-ACP <=> acyl carrier protein + fa4coa,Anteiso-C15:0 CoA Anteisopentadecanoyl-CoA in the cytosol. 12-methyl-tetra-decanoyl-ACP[acyl-carrier-protein] transferase, encoded by g.2602.peg.1814.
- acyl carrier protein + isobutyryl-CoA(4-) <=> CoA + 2-methylpropionyl-ACP,isobutyryl-ACP in the cytosol. 2-methylpropionyl-CoA[acyl-carrier-protein] transferase, encoded by g.2602.peg.1814.
- CoA + 14-methyl-pentadecanoyl-ACP <=> acyl carrier protein + fa6coa,Iso-C16:0 CoA Isohexadecanoyl-CoA in the cytosol. 14-methyl-pentadecanoyl-ACP[acyl-carrier-protein] transferase, encoded by g.2602.peg.1814.
- CoA + 15-methyl-hexa-decanoyl-ACP <=> acyl carrier protein + fa11coa, Iso-C17:0 CoA Isoheptadecanoyl-CoA in the cytosol. 15-methyl-hexa-decanoyl-ACP[acyl-carrier-protein] transferase, encoded by g.2602.peg.1814.
- CoA + 13-methyl-tetra-decanoyl-ACP <=> acyl carrier protein + fa3coa,Iso-C15:0 CoA Isopentadecanoyl-CoA in the cytosol. 13-methyl-tetra-decanoyl-ACP[acyl-carrier-protein] transferase, encoded by g.2602.peg.1814.
- CoA + 12-methyl-tridecanoyl-ACP <=> acyl carrier protein + fa1coa,Iso-C14:0 CoA Isotetradecanoyl-CoA in the cytosol. 12-methyl-tridecanoyl-ACP[acyl-carrier-protein] transferase, encoded by g.2602.peg.1814.
- acyl carrier protein + Isovaleryl-CoA <=> CoA + 3-methylbutanoyl-ACP,isovaleryl-ACP in the cytosol. 3-methylbutanoyl-CoA[acyl-carrier-protein] transferase, encoded by g.2602.peg.1814.
- CoA + Palmitoyl-ACP (n-C16:0ACP) <=> acyl carrier protein + Palmitoyl-CoA (n-C16:0CoA) in the cytosol. hexadecanoyl-ACP[acyl-carrier-protein] transferase, encoded by g.2602.peg.1814.
- CoA + Octadecanoyl-ACP (n-C18:0ACP) <=> acyl carrier protein + Stearoyl-CoA (n-C18:0CoA) in the cytosol. stearyl-ACP[acyl-carrier-protein] transferase, encoded by g.2602.peg.1814.
- CoA + Myristoyl-ACP (n-C14:0ACP) <=> acyl carrier protein + Tetradecanoyl-CoA (n-C14:0CoA) in the cytosol. tetradecanoyl-ACP[acyl-carrier-protein] transferase, encoded by g.2602.peg.1814.
- 1-tetradecanoyl-sn-glycerol 3-phosphate + Tetradecanoyl-CoA (n-C14:0CoA) => CoA + 1,2-ditetradecanoyl-sn-glycerol 3-phosphate in the cytosol. myristoyl-1-acylglycerol-3-phosphate O-acyltransferase, encoded by g.2602.peg.1312.
- H+ + 1,2-ditetradecanoyl-sn-glycerol 3-phosphate + CTP => Diphosphate + CDP-1,2-ditetradecanoylglycerol in the cytosol. CDP-diacylglycerol synthetase (n-C14:0) (EC 2.7.7.41), encoded by g.2602.peg.997.
- CDP-1,2-ditetradecanoylglycerol + Glycerol 3-phosphate => H+ + CMP + Phosphatidylglycerophosphate (ditetradecanoyl, n-C14:0) in the cytosol. Phosphatidylglycerol synthase (n-C14:0), encoded by g.2602.peg.765.
- H2O + Phosphatidylglycerophosphate (ditetradecanoyl, n-C14:0) => phosphate + Phosphatidylglycerol (ditetradecanoyl, n-C14:0) in the cytosol. phosphatidylglycerol phosphate phosphatase (n-C14:0), encoded by g.2602.peg.1734.
- 2 Phosphatidylglycerol (ditetradecanoyl, n-C14:0) <=> Glycerol + cardiolipin (tetratetradecanoyl, n-C14:0) in the cytosol. myristoyl-cardiolipin synthase, encoded by g.2602.peg.1444 or g.2602.peg.1357.
- 2 Phosphatidylglycerol (dihexadecanoyl, n-C16:0) <=> Glycerol + cardiolipin (tetrahexadecanoyl, n-C16:0) in the cytosol. palmitoyl-cardiolipin synthase, encoded by g.2602.peg.1357 or g.2602.peg.1444.
- 2 Phosphatidylglycerol (dioctadecanoyl, n-C18:0) <=> Glycerol + cardiolipin (tetraoctadecanoyl, n-C18:0) in the cytosol. stearoyl-cardiolipin synthase, encoded by g.2602.peg.1357 or g.2602.peg.1444.
- 2 Phosphatidylglycerol (12-methyl-tetradecanoyl, anteiso-C15) <=> Glycerol + cardiolipin (12-methyl-tetradecanoyl, anteiso-C15) in the cytosol. anteisopentadecanoyl-cardiolipin synthase, encoded by g.2602.peg.1357 or g.2602.peg.1444.
- 2 Phosphatidylglycerol (14-methyl-hexadecanoyl, anteiso-C17) <=> Glycerol + cardiolipin (14-methyl-hexadecanoyl, anteiso-C17) in the cytosol. anteisoheptadecanoyl-cardiolipin synthase, encoded by g.2602.peg.1357 or g.2602.peg.1444.
- 2 Phosphatidylglycerol (12-methyltridecanoyl, iso-C14) <=> Glycerol + cardiolipin (12-methyl-tridecanoyl, iso-C14) in the cytosol. isotetradecanoyl-cardiolipin synthase, encoded by g.2602.peg.1444 or g.2602.peg.1357.
- 2 Phosphatidylglycerol (13-methyltetradecanoyl, iso-C15) <=> Glycerol + cardiolipin (13-methyl-tetradecanoyl, iso-C15) in the cytosol. isopentadecanoyl-cardiolipin synthase, encoded by g.2602.peg.1357 or g.2602.peg.1444.
- 2 Phosphatidylglycerol (14-methylpentadecanoyl, iso-C16) <=> Glycerol + cardiolipin (14-methyl-pentadecanoyl, iso-C16) in the cytosol. isohexadecanoyl-cardiolipin synthase, encoded by g.2602.peg.1357 or g.2602.peg.1444.
- 2 Phosphatidylglycerol (15-methyl-hexadecanoyl, iso-C17) <=> Glycerol + cardiolipin (15-methyl-hexadecanoyl, iso-C17) in the cytosol. isoheptadecanoyl-cardiolipin synthase, encoded by g.2602.peg.1444 or g.2602.peg.1357.
- NAD+ + Glycerol => H+ + NADH + glycerone in the cytosol. Glycerol dehydrogenase (EC 1.1.1.6), encoded by g.2602.peg.354 or g.2602.peg.354.
- ATP + glycerone => H+ + ADP + Dihydroxyacetone phosphate in the cytosol. dihydroxyacetone kinase (EC 2.7.1.29), encoded by g.2602.peg.663.
- NAD+ + Glycerol 3-phosphate <=> H+ + NADH + Dihydroxyacetone phosphate in the cytosol. glycerol-3-phosphate dehydrogenase (NAD) (EC 1.1.1.8, 1.1.1.94), encoded by g.2602.peg.67 or g.2602.peg.67.
- NADP+ + Glycerol 3-phosphate <=> H+ + NADPH + Dihydroxyacetone phosphate in the cytosol. glycerol-3-phosphate dehydrogenase (NADP) (EC 1.1.1.94), encoded by g.2602.peg.67 or g.2602.peg.67.
- ATP + Glycerol => H+ + ADP + Glycerol 3-phosphate in the cytosol. glycerol kinase (EC 2.7.1.30), encoded by g.2602.peg.708.
- Dodecanoyl-ACP (n-C12:0ACP) + Glycerol 3-phosphate => acyl carrier protein + 1-acyl-sn-glycerol 3-phosphate(2-) in the cytosol. glycerol-3-phosphate acyltransferase (C12:0) (EC 2.3.1.15), encoded by g.2602.peg.736 and g.2602.peg.345.
- Dodecanoyl-ACP (n-C12:0ACP) + 1-acyl-sn-glycerol 3-phosphate(2-) => acyl carrier protein + 1,2-didodecanoyl-sn-glycerol 3-phosphate in the cytosol. 1-tetradecanoyl-sn-glycerol 3-phosphate O-acyltransferase (n-C12:0) (EC 2.3.1.51), encoded by g.2602.peg.1312.
- H+ + CTP + 1,2-didodecanoyl-sn-glycerol 3-phosphate => Diphosphate + CDP-1,2-didodecanoylglycerol in the cytosol. CDP-diacylglycerol synthetase (n-C12:0) (EC 2.7.7.41), encoded by g.2602.peg.997.
- CDP-1,2-didodecanoylglycerol + Glycerol 3-phosphate => H+ + CMP + Phosphatidylglycerophosphate (didodecanoyl, n-C12:0) in the cytosol. Phosphatidylglycerol synthase (n-C12:0) (EC 2.7.8.5), encoded by g.2602.peg.765.
- H2O + Phosphatidylglycerophosphate (didodecanoyl, n-C12:0) => phosphate + Phosphatidylglycerol (didodecanoyl, n-C12:0) in the cytosol. phosphatidylglycerol phosphate phosphatase (n-C14:0) (EC 3.1.3.27), encoded by g.2602.peg.1734.
- L-serine + CDP-1,2-didodecanoylglycerol => H+ + CMP + phosphatidylserine (didodecanoyl, n-C12:0) in the cytosol. Phosphatidylserine syntase (n-C12:0) (EC 2.7.8.8), no gene assigned.
- H+ + phosphatidylserine (didodecanoyl, n-C12:0) => CO2 + phosphatidylethanolamine (didodecanoyl, n-C12:0) in the cytosol. Phosphatidylserine decarboxylase (n-C12:0) (EC 4.1.1.65), no gene assigned.
- H2O + 1-acyl-sn-glycerol 3-phosphate(2-) => H+ + laurate + Glycerol 3-phosphate in the cytosol. Lysophospholipase L1 (2-acylglycerophosphotidate, n-C12:0), encoded by g.2602.peg.1261.
- Myristoyl-ACP (n-C14:0ACP) + Glycerol 3-phosphate => acyl carrier protein + 1-tetradecanoyl-sn-glycerol 3-phosphate in the cytosol. glycerol-3-phosphate acyltransferase (C14:0) (EC 2.3.1.15), encoded by g.2602.peg.736 and g.2602.peg.345.
- Myristoyl-ACP (n-C14:0ACP) + 1-tetradecanoyl-sn-glycerol 3-phosphate => acyl carrier protein + 1,2-ditetradecanoyl-sn-glycerol 3-phosphate in the cytosol. 1-tetradecanoyl-sn-glycerol 3-phosphate O-acyltransferase (n-C14:0) (EC 2.3.1.51), encoded by g.2602.peg.1312.
- H2O + 1-tetradecanoyl-sn-glycerol 3-phosphate => H+ + Glycerol 3-phosphate + tetradecanoate (n-C14:0) in the cytosol. Lysophospholipase L1 (2-acylglycerophosphotidate, n-C14:0), encoded by g.2602.peg.1261.
- cis-tetradec-7-enoyl-[acyl-carrier protein] (n-C14:1) + Glycerol 3-phosphate => acyl carrier protein + 1-tetradec-7-enoyl-sn-glycerol 3-phosphate in the cytosol. glycerol-3-phosphate acyltransferase (C14:1) (EC 2.3.1.15), encoded by g.2602.peg.345 and g.2602.peg.736.
- cis-tetradec-7-enoyl-[acyl-carrier protein] (n-C14:1) + 1-tetradec-7-enoyl-sn-glycerol 3-phosphate => acyl carrier protein + 1,2-ditetradec-7-enoyl-sn-glycerol 3-phosphate in the cytosol. 1-tetradec-7-enoyl-sn-glycerol 3-phosphate O-acyltransferase (n-C14:1) (EC 2.3.1.51), encoded by g.2602.peg.1312.
- H+ + CTP + 1,2-ditetradec-7-enoyl-sn-glycerol 3-phosphate => Diphosphate + CDP-1,2-ditetradec-7-enoylglycerol in the cytosol. CDP-diacylglycerol synthetase (n-C14:1) (EC 2.7.7.41), encoded by g.2602.peg.997.
- CDP-1,2-ditetradec-7-enoylglycerol + Glycerol 3-phosphate => H+ + CMP + Phosphatidylglycerophosphate (ditetradec-7-enoyl, n-C14:1) in the cytosol. Phosphatidylglycerol synthase (n-C14:1), encoded by g.2602.peg.765.
- H2O + Phosphatidylglycerophosphate (ditetradec-7-enoyl, n-C14:1) => phosphate + Phosphatidylglycerol (ditetradec-7-enoyl, n-C14:1) in the cytosol. phosphatidylglycerol phosphate phosphatase (n-C14:1), encoded by g.2602.peg.1734.
- H2O + 1-tetradec-7-enoyl-sn-glycerol 3-phosphate => H+ + Glycerol 3-phosphate + tetradecenoate (n-C14:1) in the cytosol. Lysophospholipase L1 (2-acylglycerophosphotidate, n-C14:1), encoded by g.2602.peg.1261.
- Palmitoyl-ACP (n-C16:0ACP) + Glycerol 3-phosphate => acyl carrier protein + 1-hexadecanoyl-sn-glycerol 3-phosphate in the cytosol. glycerol-3-phosphate acyltransferase (C16:0) (EC 2.3.1.15), encoded by g.2602.peg.345 and g.2602.peg.736.
- Palmitoyl-CoA (n-C16:0CoA) + 1-hexadecanoyl-sn-glycerol 3-phosphate => CoA + 1,2-dihexadecanoyl-sn-glycerol 3-phosphate in the cytosol. palmitoyl-1-acylglycerol-3-phosphate O-acyltransferase, encoded by g.2602.peg.1312.
- H+ + 1,2-dihexadecanoyl-sn-glycerol 3-phosphate + CTP => Diphosphate + CDP-1,2-dihexadecanoylglycerol in the cytosol. CDP-diacylglycerol synthetase (n-C16:0) (EC 2.7.7.41), encoded by g.2602.peg.997.
- CDP-1,2-dihexadecanoylglycerol + Glycerol 3-phosphate => H+ + CMP + Phosphatidylglycerophosphate (dihexadecanoyl, n-C16:0) in the cytosol. Phosphatidylglycerol synthase (n-C16:0) (EC 2.7.8.5), encoded by g.2602.peg.765.
- H2O + Phosphatidylglycerophosphate (dihexadecanoyl, n-C16:0) => phosphate + Phosphatidylglycerol (dihexadecanoyl, n-C16:0) in the cytosol. phosphatidylglycerol phosphate phosphatase (n-C16:0) (EC 3.1.3.27), encoded by g.2602.peg.1734.
- L-serine + CDP-1,2-dihexadecanoylglycerol => H+ + CMP + phosphatidylserine (dihexadecanoyl, n-C16:0) in the cytosol. Phosphatidylserine syntase (n-C16:0) (EC 2.7.8.8), no gene assigned.
- H+ + phosphatidylserine (dihexadecanoyl, n-C16:0) => CO2 + phosphatidylethanolamine (dihexadecanoyl, n-C16:0) in the cytosol. Phosphatidylserine decarboxylase (n-C16:0) (EC 4.1.1.65), no gene assigned.
- Palmitoyl-ACP (n-C16:0ACP) + 1-hexadecanoyl-sn-glycerol 3-phosphate => acyl carrier protein + 1,2-dihexadecanoyl-sn-glycerol 3-phosphate in the cytosol. 1-hexadecanoyl-sn-glycerol 3-phosphate O-acyltransferase (n-C16:0) (EC 2.3.1.51), encoded by g.2602.peg.1312.
- H2O + 1-hexadecanoyl-sn-glycerol 3-phosphate => H+ + Glycerol 3-phosphate + Hexadecanoate (n-C16:0) in the cytosol. Lysophospholipase L1 (2-acylglycerophosphotidate, n-C16:0), encoded by g.2602.peg.1261.
- cis-hexadec-9-enoyl-[acyl-carrier protein] (n-C16:1) + Glycerol 3-phosphate => acyl carrier protein + 1-hexadec-9-enoyl-sn-glycerol 3-phosphate in the cytosol. glycerol-3-phosphate acyltransferase (C16:1) (EC 2.3.1.15), encoded by g.2602.peg.736 and g.2602.peg.345.
- cis-hexadec-9-enoyl-[acyl-carrier protein] (n-C16:1) + 1-hexadec-9-enoyl-sn-glycerol 3-phosphate => acyl carrier protein + 1,2-dihexadec-9-enoyl-sn-glycerol 3-phosphate in the cytosol. 1-hexadec-7-enoyl-sn-glycerol 3-phosphate O-acyltransferase (n-C16:1) (EC 2.3.1.51), encoded by g.2602.peg.1312.
- H+ + CTP + 1,2-dihexadec-9-enoyl-sn-glycerol 3-phosphate => Diphosphate + CDP-1,2-dihexadec-9-enoylglycerol in the cytosol. CDP-diacylglycerol synthetase (n-C16:1) (EC 2.7.7.41), encoded by g.2602.peg.997.
- CDP-1,2-dihexadec-9-enoylglycerol + Glycerol 3-phosphate => H+ + CMP + Phosphatidylglycerophosphate (dihexadec-9-enoyl, n-C16:1) in the cytosol. Phosphatidylglycerol synthase (n-C16:1) (EC 2.7.8.5), encoded by g.2602.peg.765.
- H2O + Phosphatidylglycerophosphate (dihexadec-9-enoyl, n-C16:1) => phosphate + Phosphatidylglycerol (dihexadec-9-enoyl, n-C16:1) in the cytosol. phosphatidylglycerol phosphate phosphatase (n-C16:1) (EC 3.1.3.27), encoded by g.2602.peg.1734.
- H2O + 1-hexadec-9-enoyl-sn-glycerol 3-phosphate => H+ + Glycerol 3-phosphate + Hexadecenoate (n-C16:1) in the cytosol. Lysophospholipase L1 (2-acylglycerophosphotidate, n-C16:1), encoded by g.2602.peg.1261.
- Octadecanoyl-ACP (n-C18:0ACP) + Glycerol 3-phosphate => acyl carrier protein + 1-octadecanoyl-sn-glycerol 3-phosphate in the cytosol. glycerol-3-phosphate acyltransferase (C18:0) (EC 2.3.1.15), encoded by g.2602.peg.345 and g.2602.peg.736.
- Stearoyl-CoA (n-C18:0CoA) + 1-octadecanoyl-sn-glycerol 3-phosphate => CoA + 1,2-dioctadecanoyl-sn-glycerol 3-phosphate in the cytosol. stearoyl-1-acylglycerol-3-phosphate O-acyltransferase, encoded by g.2602.peg.1312.
- H+ + 1,2-dioctadecanoyl-sn-glycerol 3-phosphate + CTP => Diphosphate + CDP-1,2-dioctadecanoylglycerol in the cytosol. CDP-diacylglycerol synthetase (n-C18:0) (EC 2.7.7.41), encoded by g.2602.peg.997.
- CDP-1,2-dioctadecanoylglycerol + Glycerol 3-phosphate => H+ + CMP + Phosphatidylglycerophosphate (dioctadecanoyl, n-C18:0) in the cytosol. Phosphatidylglycerol synthase (n-C18:0) (EC 2.7.8.5), encoded by g.2602.peg.765.
- H2O + Phosphatidylglycerophosphate (dioctadecanoyl, n-C18:0) => phosphate + Phosphatidylglycerol (dioctadecanoyl, n-C18:0) in the cytosol. phosphatidylglycerol phosphate phosphatase (n-C18:0) (EC 3.1.3.27), encoded by g.2602.peg.1734.
- L-serine + CDP-1,2-dioctadecanoylglycerol => H+ + CMP + phosphatidylserine (dioctadecanoyl, n-C18:0) in the cytosol. Phosphatidylserine syntase (n-C18:0) (EC 2.7.8.8), no gene assigned.
- H+ + phosphatidylserine (dioctadecanoyl, n-C18:0) => CO2 + phosphatidylethanolamine (dioctadecanoyl, n-C18:0) in the cytosol. Phosphatidylserine decarboxylase (n-C18:0) (EC 4.1.1.65), no gene assigned.
- H2O + 1,2-dioctadecanoyl-sn-glycerol 3-phosphate => 1,2-Diacyl-sn-glycerol (dioctadecanoyl, n-C18:0) + phosphate in the cytosol. Phosphatidate phosphatase (n-C18:0), no gene assigned.
- 1,2-Diacyl-sn-glycerol (dioctadecanoyl, n-C18:0) + ATP => H+ + ADP + 1,2-dioctadecanoyl-sn-glycerol 3-phosphate in the cytosol. diacylglycerol kinase (n-C18:0), encoded by g.2602.peg.1706.
- Octadecanoyl-ACP (n-C18:0ACP) + 1-octadecanoyl-sn-glycerol 3-phosphate => acyl carrier protein + 1,2-dioctadecanoyl-sn-glycerol 3-phosphate in the cytosol. 1-octadecanoyl-sn-glycerol 3-phosphate O-acyltransferase (n-C18:0) (EC 2.3.1.51), encoded by g.2602.peg.1312.
- H2O + 1-octadecanoyl-sn-glycerol 3-phosphate => H+ + octadecanoate (n-C18:0) + Glycerol 3-phosphate in the cytosol. Lysophospholipase L1 (2-acylglycerophosphotidate, n-C18:0), encoded by g.2602.peg.1261.
- cis-octadec-11-enoyl-[acyl-carrier protein] (n-C18:1) + Glycerol 3-phosphate => acyl carrier protein + 1-octadec-11-enoyl-sn-glycerol 3-phosphate in the cytosol. glycerol-3-phosphate acyltransferase (C18:1) (EC 2.3.1.15), encoded by g.2602.peg.345 and g.2602.peg.736.
- 1-octadec-11-enoyl-sn-glycerol 3-phosphate + cis-octadec-11-enoyl-[acyl-carrier protein] (n-C18:1) => acyl carrier protein + 1,2-dioctadec-11-enoyl-sn-glycerol 3-phosphate in the cytosol. 1-octadec-7-enoyl-sn-glycerol 3-phosphate O-acyltransferase (n-C18:1) (EC 2.3.1.51), encoded by g.2602.peg.1312.
- H+ + CTP + 1,2-dioctadec-11-enoyl-sn-glycerol 3-phosphate => Diphosphate + CDP-1,2-dioctadec-11-enoylglycerol in the cytosol. CDP-diacylglycerol synthetase (n-C18:1) (EC 2.7.7.41), encoded by g.2602.peg.997.
- CDP-1,2-dioctadec-11-enoylglycerol + Glycerol 3-phosphate => H+ + CMP + Phosphatidylglycerophosphate (dioctadec-11-enoyl, n-C18:1) in the cytosol. Phosphatidylglycerol synthase (n-C18:1) (EC 2.7.8.5), encoded by g.2602.peg.765.
- H2O + Phosphatidylglycerophosphate (dioctadec-11-enoyl, n-C18:1) => phosphate + Phosphatidylglycerol (dioctadec-11-enoyl, n-C18:1) in the cytosol. phosphatidylglycerol phosphate phosphatase (n-C18:1) (EC 3.1.3.27), encoded by g.2602.peg.1734.
- L-serine + CDP-1,2-dioctadec-11-enoylglycerol => H+ + CMP + phosphatidylserine (dioctadec-11-enoyl, n-C18:1) in the cytosol. Phosphatidylserine syntase (n-C18:1) (EC 2.7.8.8), no gene assigned.
- H+ + phosphatidylserine (dioctadec-11-enoyl, n-C18:1) => CO2 + phosphatidylethanolamine (dioctadec-11-enoyl, n-C18:1) in the cytosol. Phosphatidylserine decarboxylase (n-C18:1) (EC 4.1.1.65), no gene assigned.
- H2O + 1-octadec-11-enoyl-sn-glycerol 3-phosphate => H+ + Glycerol 3-phosphate + octadecenoate (n-C18:1) in the cytosol. Lysophospholipase L1 (2-acylglycerophosphotidate, n-C18:1), encoded by g.2602.peg.1261.
- H+ + fa4coa,Anteiso-C15:0 CoA Anteisopentadecanoyl-CoA + Glycerol 3-phosphate => CoA + 1-anteisopentadecanoyl-sn-glycerol 3-phosphate (12-methyl-tetradecanoyl, anteiso-C15) in the cytosol. anteisopentadecanoyl-glycerol-3-phosphate O-acyltransferase, encoded by g.2602.peg.736 and g.2602.peg.345.
- 1-anteisopentadecanoyl-sn-glycerol 3-phosphate (12-methyl-tetradecanoyl, anteiso-C15) + fa4coa,Anteiso-C15:0 CoA Anteisopentadecanoyl-CoA => H+ + CoA + 1,2-dianteisopentadecanoyl-sn-glycerol 3-phosphate (12-methyl-tetradecanoyl, anteiso-C15) in the cytosol. anteisopentadecanoyl-1-acylglycerol-3-phosphate O-acyltransferase, encoded by g.2602.peg.1312.
- H+ + 1,2-dianteisopentadecanoyl-sn-glycerol 3-phosphate (12-methyl-tetradecanoyl, anteiso-C15) + CTP => Diphosphate + CDP-1,2-dianteisopentadecanoylglycerol (12-methyl-tetradecanoyl, anteiso-C15) in the cytosol. anteisopentadecanoyl-phosphatidate cytidylyltransferase, encoded by g.2602.peg.997.
- CDP-1,2-dianteisopentadecanoylglycerol (12-methyl-tetradecanoyl, anteiso-C15) + Glycerol 3-phosphate => H+ + CMP + Phosphatidylglycerophosphate (12-methyl-tetradecanoyl, anteiso-C15) in the cytosol. anteisopentadecanoyl-CDPdiacylglycerolsn-glycerol-3-phosphate 3-phosphatidyltransferase, encoded by g.2602.peg.765.
- H2O + Phosphatidylglycerophosphate (12-methyl-tetradecanoyl, anteiso-C15) => phosphate + Phosphatidylglycerol (12-methyl-tetradecanoyl, anteiso-C15) in the cytosol. anteisopentadecanoyl-Phosphatidylglycerophosphate phosphohydrolase, encoded by g.2602.peg.1734.
- fa12coa,Anteiso-C17:0 CoA Anteisoheptadecanoyl-CoA + Glycerol 3-phosphate => CoA + 1-anteisoheptadecanoyl-sn-glycerol 3-phosphate (14-methyl-hexadecanoyl, anteiso-C17) in the cytosol. anteisoheptadecanoyl-glycerol-3-phosphate O-acyltransferase, encoded by g.2602.peg.345 and g.2602.peg.736.
- 1-anteisoheptadecanoyl-sn-glycerol 3-phosphate (14-methyl-hexadecanoyl, anteiso-C17) + fa12coa,Anteiso-C17:0 CoA Anteisoheptadecanoyl-CoA => CoA + 1,2-dianteisoheptadecanoyl-sn-glycerol 3-phosphate (14-methyl-hexadecanoyl, anteiso-C17) in the cytosol. anteisoheptadecanoyl-1-acylglycerol-3-phosphate O-acyltransferase, encoded by g.2602.peg.1312.
- H+ + 1,2-dianteisoheptadecanoyl-sn-glycerol 3-phosphate (14-methyl-hexadecanoyl, anteiso-C17) + CTP => Diphosphate + CDP-1,2-dianteisoheptadecanoylglycerol (14-methyl-hexadecanoyl, anteiso-C17) in the cytosol. anteisoheptadecanoyl-phosphatidate cytidylyltransferase, encoded by g.2602.peg.997.
- CDP-1,2-dianteisoheptadecanoylglycerol (14-methyl-hexadecanoyl, anteiso-C17) + Glycerol 3-phosphate => H+ + CMP + Phosphatidylglycerophosphate (14-methyl-hexadecanoyl, anteiso-C17) in the cytosol. anteisoheptadecanoyl-CDPdiacylglycerolsn-glycerol-3-phosphate 3-phosphatidyltransferase, encoded by g.2602.peg.765.